One subsystem of The Consensus Genome-Scale Metabolic Model of Yeast (hongzhonglu/digital_cell_course), a genome-scale metabolic model of Saccharomyces cerevisiae S288C: 24 reactions and 25 genes.

- 5'-S-methyl-5'-thioadenosine + phosphate -> adenine + S-methyl-5-thio-alpha-D-ribose 1-phosphate in the cytoplasm. 5'-methylthioadenosine phosphorylase (EC 2.4.2.28), encoded by MEU1 [YLR017W]. PMID 14506228. KEGG R01402; MetaNetX MNXR101745.
- S-methyl-5-thio-alpha-D-ribose 1-phosphate <-> S-methyl-5-thio-D-ribulose 1-phosphate in the cytoplasm. 5-methylthioribose-1-phosphate isomerase, encoded by MRI1 [YPR118W]. PMID 14506228. KEGG R04420; MetaNetX MNXR101759.
- S-methyl-5-thio-D-ribulose 1-phosphate -> 5-(methylsulfanyl)-2,3-dioxopentyl phosphate + H2O in the cytoplasm. 5-methylthio-5-deoxy-D-ribulose 1-phosphate dehydratase, encoded by MDE1 [YJR024C]. PMID 14506228. KEGG R07392; MetaNetX MNXR125830. MetaNetX ID curated (PR #220)
- 5-(methylsulfanyl)-2,3-dioxopentyl phosphate + 3 H2O -> 4-methylthio-2-oxobutanoate + formate + 6 H+ + phosphate in the cytoplasm. 2,3-diketo-5-methylthio-1-phosphopentane degradation reaction (EC 1.13.11.54, 3.1.3.77), encoded by UTR4 [YEL038W] and ADI1 [YMR009W]. PMID 14506228.
- 4-methylthio-2-oxobutanoate + L-glutamate -> 2-oxoglutarate + L-methionine in the cytoplasm. 2-keto-4-methylthiobutyrate transamination, encoded by BAT1 [YHR208W] or BAT2 [YJR148W] or ARO8 [YGL202W] or ARO9 [YHR137W]. PMID 14506228. KEGG R07396; MetaNetX MNXR95923.
- 2-oxobutanoate + L-glutamate <-> 2-oxoglutarate + 2-aminobutanoate in the cytoplasm. 2-aminobutanoate:2-oxoglutarate aminotransferase (EC 2.6.1.42), no gene assigned. KEGG R10991; MetaNetX MNXR103594. added after the Biolog update (PR #149); 2-aminobutanoate_N Source
- ATP + H2O + L-methionine -> diphosphate + phosphate + S-adenosyl-L-methionine in the cytoplasm. methionine adenosyltransferase (EC 2.5.1.6), encoded by SAM2 [YDR502C] or SAM1 [YLR180W]. PMID 194884. KEGG R00177; MetaNetX MNXR101407.
- 2-(3-amino-3-carboxypropyl)-L-histidine + S-adenosyl-L-methionine -> 2-[3-carboxy-3-(methylammonio)propyl]-L-histidine + H+ + S-adenosyl-L-homocysteine in the cytoplasm. diphthine synthase (EC 2.1.1.314), encoded by DPH5 [YLR172C]. PMID 1508200. KEGG R04481; MetaNetX MNXR108915.
- H2O + S-adenosyl-L-homocysteine -> adenosine + L-homocysteine in the cytoplasm. adenosylhomocysteinase (EC 3.3.1.1), encoded by SAH1 [YER043C]. PMID 15556636. KEGG R00192; MetaNetX MNXR95492.
- 5-methyltetrahydropteroyltri-L-glutamic acid + L-homocysteine -> L-methionine + tetrahydropteroyltri-L-glutamic acid in the cytoplasm. 5-methyltetrahydropteroyltriglutamate-homocysteine S-methyltransferase (EC 2.1.1.14), encoded by MET6 [YER091C]. PMID 3542720. KEGG R04405; MetaNetX MNXR101555.
- H2O + L-methionine + TRX1 disulphide <-> H+ + TRX1 + L-methionine (S)-S-oxide in the cytoplasm. L-methionine:thioredoxin-disulfide S-oxidoreductase (EC 1.8.4.11), encoded by MXR1 [YER042W]. KEGG R07606; MetaNetX MNXR101484. added after new annotation (PR #142) | alternative MetaNetX ID MNXR139547 (PR #220) | model.S(601,3553) curated (PR #222)
- H2O + L-methionine + TRX1 disulphide <-> H+ + TRX1 + L-Methionine S-oxide in the cytoplasm. L-methionine:oxidized-thioredoxin S-oxidoreductase (EC 1.8.4.14), encoded by YKL069W. KEGG R02025; MetaNetX MNXR101484. added after new annotation (PR #142) | model.S(601,3569) curated (PR #222)
- H2O + N(alpha)-acetyl-L-methionine <-> acetate + L-methionine in the cytoplasm. N-Acyl-Aliphatic-L-Amino Acid Amidohydrolase (EC 3.5.1.14), no gene assigned. MetaNetX MNXR103709. added after the Biolog update (PR #149); N(alpha)-acetyl-L-methionine_S Source
- L-homocysteine + S-adenosyl-L-methionine -> H+ + L-methionine + S-adenosyl-L-homocysteine in the cytoplasm. homocysteine S-methyltransferase (EC 2.1.1.10), encoded by MHT1 [YLL062C] or SAM4 [YPL273W]. PMID 11013242. KEGG R00650; MetaNetX MNXR100577.
- 5-methyltetrahydrofolate + L-homocysteine -> L-methionine + THF in the cytoplasm. methionine synthase (EC 2.1.1.14), encoded by MET6 [YER091C]. PMID 16083849. KEGG R00946; MetaNetX MNXR101481. model.S(601,584) curated (PR #222)
- hydrogen sulfide + O-succinyl-L-homoserine <-> L-homocysteine + succinate in the cytoplasm. O4-succinyl-L-homoserine:hydrogen sulfide S-(3-amino-3-carboxypropyl)transferase; O-succinyl-L-homoserine succinate-lyase (adding hydrogen sulfide) (EC 2.5.1.-, 2.5.1.48), encoded by STR2 [YJR130C] or HSU1 [YLL058W] or YML082W. KEGG R01288; MetaNetX MNXR104382. added after the Biolog update (PR #149); rhea:27826;L-methionine_N Source
- L-cysteine + O-succinyl-L-homoserine <-> H+ + L-cystathionine + succinate in the cytoplasm. O-succinylhomoserine lyase (L-cysteine) (EC 4.4.1.1), encoded by HSU1 [YLL058W] or YML082W or CYS3 [YAL012W]. PMID 8511969. KEGG R03260; MetaNetX MNXR104380.
- H2O + L-cystathionine -> 2-oxobutanoate + ammonium + L-cysteine in the cytoplasm. cystathionine g-lyase (EC 4.4.1.1), encoded by CYS3 [YAL012W]. PMID 1577698. KEGG R01001; MetaNetX MNXR97012.
- L-cysteine + O-acetyl-L-homoserine -> acetate + H+ + L-cystathionine in the cytoplasm. cystathionine gamma-synthase (EC 2.5.1.48), encoded by STR2 [YJR130C]. PMID 10821189. KEGG R03217; MetaNetX MNXR95637.
- CoA + H+ + N-acetyl-L-cysteine <-> acetyl-CoA + L-cysteine in the cytoplasm. Amino-Acid N-Acetyltransferase, no gene assigned. MetaNetX MNXR103637. added after the Biolog update (PR #149); bigg:RE2223M;N-acetyl-L-cysteine_S Source
- acetyl-CoA + L-homoserine -> CoA + O-acetyl-L-homoserine in the cytoplasm. homoserine O-trans-acetylase (EC 2.3.1.31), encoded by MET2 [YNL277W]. PMID 16232856. KEGG R01776; MetaNetX MNXR100736.
- S-sulfanyl-[L-cysteine desulfurase] + [disordered-form [Fe-S] cluster scaffold protein] -> S-sulfanyl-[cysteine desulfurase]-[disordered-form scaffold protein] complex in the mitochondrion. Iron sulfur cluster assembly protein 2, mitochondrial (Iron sulfur cluster scaffold protein 2), encoded by ISU2 [YOR226C] or ISU1 [YPL135W]. added after new annotation (PR #142)
- H2O + 3-sulfino-L-alanine -> H+ + L-alanine + sulphite in the cytoplasm. 3-Sulfino-L-alanine 4-carboxy-lyase (EC 3.13.1.-), no gene assigned. KEGG R00863; MetaNetX MNXR123155. added after the Biolog update (PR #149); rhea:28278;3-sulfino-L-alanine_S Source | model.S(601,3735) curated (PR #222)
- H2O + L-cysteate -> ammonium + H+ + pyruvate + sulphite in the cytoplasm. L-cysteate bisulfite-lyase (deaminating) (EC 4.4.1.25), no gene assigned. KEGG R07634; MetaNetX MNXR111236. added after the Biolog update (PR #149); rhea:13441;L-cysteate_S Source | model.S(601,3772) curated (PR #222)

Subsystem: Cysteine and methionine metabolism